pyruvate decarboxylation to acetyl CoA in an organism or community that the file does not name
Subsystem of output_orthofinder_from_IAI1 (PaulineGHG/aucomana), a genome-scale metabolic model of an organism or community that the file does not name. It holds 3 reactions and 3 genes.

1. pyruvate dehydrogenase, dihydrolipoyltransacetylase
   a [pyruvate dehydrogenase E2 protein] N6-dihydrolipoyl-L-lysine + NAD+ -> a [pyruvate dehydrogenase E2 protein] N6-lipoyl-L-lysine + NADH + H+  (cytosol)
   Genes: (EcHS_A0119) or (EcHS_A0118) or (EcHS_A0120)

2. pyruvate dehydrogenase, d
   pyruvate + a [pyruvate dehydrogenase E2 protein] N6-lipoyl-L-lysine + H+ -> a [pyruvate dehydrogenase E2 protein] N6-S-acetyldihydrolipoyl-L-lysine + CO2  (cytosol)
   Genes: (EcHS_A0119) or (EcHS_A0118)

3. pyruvate dehydrogenase, d
   CoA + a [pyruvate dehydrogenase E2 protein] N6-S-acetyldihydrolipoyl-L-lysine -> acetyl-CoA + a [pyruvate dehydrogenase E2 protein] N6-dihydrolipoyl-L-lysine  (cytosol)
   Genes: (EcHS_A0119) or (EcHS_A0118)

Genes: EcHS_A0119, EcHS_A0118, EcHS_A0120